AGORA2 Salmonella enterica subsp enterica serovar Agona str 70 E 05: Zeatin biosynthesis
Organism: Salmonella enterica subsp enterica serovar Agona str 70 E 05
3 reactions and 3 genes.

reaction | equation | compartment | EC | gene rule | PMID
2-Isopentenyl-diphosphate:ATP delta2-isopentenyltransferase | ATP + Dimethylallyl diphosphate + H+ ⇌ Isopentenyladenosine-5-triphosphate + Diphosphate | cytosol | - | SA70_RS08205 or WP_000764711.1 | -
O-Acetyl-L-serine acetate-lyase (adding N6-substituted adenine) | O-Acetyl-L-serine + trans-Zeatin ⇌ Acetate + H+ + Lupinate | cytosol | - | WP_001109234.1 | -
2-Isopentenyl-diphosphate:ADP delta2-isopentenyltransferase | ADP + Dimethylallyl diphosphate + H+ ⇌ Isopnetenyladenosine-5-diphosphate + Diphosphate | cytosol | - | SA70_RS08205 or WP_000764711.1 | -